Muricomes_sp000509105_MODEL (pavan-kumar-s/community_modelling): Cell Envelope Biosynthesis
Organism: an organism or community that the file does not name
7 reactions and 4 genes.
The model file names no subsystems; reactions are grouped by the subsystem or pathway that their identifiers have in BiGG, VMH, KEGG or MetaCyc, so a group may be only a fragment of its pathway.

- ATP + ACP + hexadecenoate → PPi + AMP + 2 H+ + Hexadecenoyl-ACP in the cytosol. acyl-[acyl-carrier-protein] synthetase  (n-C16:1) (EC 6.2.1.20), encoded by Muricomes_sp000509105.CDS.2915 and Muricomes_sp000509105.CDS.3226. MetaNetX MNXR135718.
- (R)-3-hydroxy-cis-vacc-11-enoyl-[acyl-carrier protein] ⇌ H2O + trans-3-cis-11-vacceoyl-[acyl-carrier protein] in the cytosol. 3-hydroxyacyl-[acyl-carrier-protein] dehydratase (n-C18:1) (EC 4.2.1.61), encoded by Muricomes_sp000509105.CDS.2921. MetaNetX MNXR94884.
- ATP + ddca + ACP → PPi + AMP + H+ + Dodecanoyl-ACP in the cytosol. laurate-[acyl-carrier-protein] ligase (EC 6.2.1.20), encoded by Muricomes_sp000509105.CDS.2915 and Muricomes_sp000509105.CDS.3226. MetaNetX MNXR117984.
- R-3-Hydroxyoctadecanoyl-acyl-carrierprotein- ⇌ H2O + trans-octadec-2-enoyl-[acyl-carrier protein] in the cytosol. 3-hydroxyacyl-[acyl-carrier-protein] dehydratase (n-C18:0) (EC 4.2.1.61), encoded by Muricomes_sp000509105.CDS.2921.
- NADH + H+ + trans-octadec-2-enoyl-[acyl-carrier protein] ⇌ NAD + Octadecanoyl-ACP in the cytosol. enoyl-[acyl-carrier-protein] reductase (NADH) (n-C18:0) (EC 1.3.1.9), encoded by Muricomes_sp000509105.CDS.2916. MetaNetX MNXR135785.
- ATP + ACP + tetradecenoate → PPi + AMP + 2 H+ + Tetradecenoyl-ACP in the cytosol. acyl-[acyl-carrier-protein] synthetase  (n-C14:1) (EC 6.2.1.20), encoded by Muricomes_sp000509105.CDS.3226 and Muricomes_sp000509105.CDS.2915. MetaNetX MNXR135716.
- (R)-3-hydroxy-cis-myristol-7-eoyl-[acyl-carrier protein] ⇌ H2O + trans-3-cis-7-myristoleoyl-[acyl-carrier protein] in the cytosol. 3-hydroxyacyl-[acyl-carrier-protein] dehydratase (n-C14:1) (EC 4.2.1.61), encoded by Muricomes_sp000509105.CDS.2921. MetaNetX MNXR94880.

Genes: Muricomes_sp000509105.CDS.2915, Muricomes_sp000509105.CDS.3226, Muricomes_sp000509105.CDS.2921, Muricomes_sp000509105.CDS.2916